# Sulfur cycle - Pandoraea pnomenusa 3kgm
KEGG pathway ppk01320
Organism: Pandoraea pnomenusa 3kgm (Prokaryotes > Bacteria > Betaproteobacteria > Pandoraea)
Derived from the reference map by orthology, which does not show that the pathway is active here.
Class: Pathway map

[Assimilatory sulfate reduction, sulfate => H2S (module M00176, partly present)]
Step 1: Sulfate => Adenylyl sulfate. ATP + Sulfate <=> Diphosphate + Adenylyl sulfate (R00529, EC 2.7.7.4). Catalysed by sulfate adenylyltransferase subunit 1: U875_17900; sulfate adenylyltransferase subunit 2: U875_17905.
Step 2: Adenylyl sulfate => 3'-Phosphoadenylyl sulfate. Reaction R00509. No gene is listed for this step.
Step 3: 3'-Phosphoadenylyl sulfate => Sulfite. Thioredoxin + 3'-Phosphoadenylyl sulfate <=> Thioredoxin disulfide + Sulfite + Adenosine 3',5'-bisphosphate (R02021, EC 1.8.4.8). Catalysed by phosphoadenosine phosphosulfate reductase: U875_17910.
Step 4: Sulfite => Hydrogen sulfide. Hydrogen sulfide + 3 NADP+ + 3 H2O <=> Sulfite + 3 NADPH + 3 H+ (R00858, EC 1.8.1.2). Catalysed by sulfite reductase (NADPH) flavoprotein alpha-component: U875_09830, U875_10605; sulfite reductase (NADPH) hemoprotein beta-component: U875_09395, U875_09825.

[Further reactions]
Thiosulfate => Sulfate. Thiosulfate + 5 H2O + 8 Ferricytochrome c <=> 2 Sulfate + 8 Ferrocytochrome c + 10 H+ (R10151). Catalysed by L-cysteine S-thiosulfotransferase: U875_24480; L-cysteine S-thiosulfotransferase: U875_24485; S-sulfosulfanyl-L-cysteine sulfohydrolase: U875_24495; sulfane dehydrogenase subunit SoxC: U875_24455; sulfur-oxidizing protein SoxY: U875_24470; sulfur-oxidizing protein SoxZ: U875_24475.

[Modules complete in this genome]
Sulfur oxidation, SOX system, thiosulfate => sulfate (M00595)
